D-Amino acid metabolism - Microbulbifer sp. SH-1
KEGG pathway micl00470
Organism: Microbulbifer sp. SH-1 (Prokaryotes > Bacteria > other Gammaproteobacteria > Microbulbifer)
The steps and any description are KEGG's general ones. This genome's genes are matched to them by orthology.
Only part of this genome's gene assignments is listed here.
Class: Metabolism > Metabolism of other amino acids

Reactions
  L-Alanine <=> D-Alanine (R00401, EC 5.1.1.1). Catalysed by alanine racemase: alr (GNX18_17865).
  LL-2,6-Diaminoheptanedioate <=> meso-2,6-Diaminoheptanedioate (R02735, EC 5.1.1.7). Catalysed by diaminopimelate epimerase: dapF (GNX18_12825).
  meso-2,6-Diaminoheptanedioate => L-Lysine. meso-2,6-Diaminoheptanedioate <=> L-Lysine + CO2 (R00451, EC 4.1.1.20). Catalysed by diaminopimelate decarboxylase: lysA (GNX18_12820).
